matlab_r5 (LabFisUFV/lista-GEM): Porphyrin and chlorophyll metabolism
Organism: an organism or community that the file does not name
14 reactions and 14 genes.
The model file names no subsystems; reactions are grouped by the subsystem or pathway that their identifiers have in BiGG, VMH, KEGG or MetaCyc, so a group may be only a fragment of its pathway.

reaction | equation | compartment | EC | gene rule | PMID
5-aminolevulinate synthase | H+ + L-glycine + succinyl-CoA → 5-aminolevulinate + CO2 + CoA | mitochondrion | 2.3.1.37 | ODQ75480.1 | -
glutamyl-tRNA synthetase | ATP + L-glutamate + tRNA(Glu) → AMP + diphosphate + Glu-tRNA(Glu) | cytoplasm | 6.1.1.17 | ODQ74286.1 | -
glutamyl-tRNA synthetase | ATP + L-glutamate + tRNA(Glu) → AMP + diphosphate + Glu-tRNA(Glu) | mitochondrion | 6.1.1.17 | ODQ70341.1 | -
porphobilinogen synthase | 2 5-aminolevulinate → H+ + 2 H2O + porphobilinogen | cytoplasm | 4.2.1.24 | ODQ70908.1 | -
hydroxymethylbilane synthase | H2O + 4 porphobilinogen → 4 ammonium + preuroporphyrinogen | cytoplasm | 2.5.1.61 | ODQ74041.1 or ODQ75713.1 | -
uroporphyrinogen-III synthase | preuroporphyrinogen → H2O + uroporphyrinogen III | cytoplasm | 4.2.1.75 | RHTO_03383 | -
uroporphyrinogen decarboxylase (uroporphyrinogen III) | 4 H+ + uroporphyrinogen III → 4 CO2 + coproporphyrinogen III | cytoplasm | 4.1.1.37 | ODQ74305.1 | -
coproporphyrinogen oxidase (O2 required) | coproporphyrinogen III + 2 H+ + oxygen → 2 CO2 + 2 H2O + protoporphyrinogen | cytoplasm | 1.3.3.3 | ODQ72509.1 | -
uroporphyrinogen methyltransferase | 2 S-adenosyl-L-methionine + uroporphyrinogen III → H+ + precorrin-2 + 2 S-adenosyl-L-homocysteine | cytoplasm | 2.1.1.107 | ODQ76333.1 | -
sirohydrochlorin dehydrogenase | NAD + precorrin-2 → H+ + NADH + sirohydrochlorin | cytoplasm | 1.3.1.76, 4.99.1.4 | ODQ74779.1 | -
sirohydrochlorin ferrochetalase | iron(2+) + sirohydrochlorin → 3 H+ + siroheme | cytoplasm | 1.3.1.76, 4.99.1.4 | ODQ74779.1 | -
protoporphyrinogen oxidase | 3 oxygen + 2 protoporphyrinogen → 6 H2O + 2 protoporphyrin | mitochondrion | 1.3.3.4 | RHTO_00658 | -
ferrochelatase | iron(2+) + protoporphyrin → ferroheme b + 2 H+ | mitochondrion | 4.99.1.1 | ODQ70774.1 | -
Heme O synthase | farnesyl diphosphate + ferroheme b + H2O → diphosphate + heme o | mitochondrion | 2.5.1.- | ODQ72219.1 | -

Genes: ODQ75480.1, ODQ72509.1, ODQ70774.1, ODQ74286.1, ODQ70341.1, ODQ72219.1, ODQ74041.1, ODQ75713.1, ODQ70908.1, ODQ74779.1, ODQ74305.1, ODQ76333.1, RHTO_00658, RHTO_03383